AGORA2 Blautia torques ERR1022291: Starch and sucrose metabolism
Organism: Blautia torques ERR1022291
19 reactions and 22 genes.

1. 1,4-beta-D-Glucan glucohydrolase (BGLA), EC 3.2.1.21
   cellobiose + H2O -> 2 D-glucose  (cytosol)
   Genes: ERR1022291.contigs.RAST.CDS.993 or ERR1022291.contigs.RAST.CDS.1085 or ERR1022291.contigs.RAST.CDS.1464 or ERR1022291.contigs.RAST.CDS.990 or ERR1022291.contigs.RAST.CDS.279 or ERR1022291.contigs.RAST.CDS.633 or ERR1022291.contigs.RAST.CDS.276 or ERR1022291.contigs.RAST.CDS.2408

2. beta-glucosidase (methyl-alpha-D-glucoside) (MADGBG), EC 3.2.1.21
   H2O + alpha-Methyl-D-glucoside <-> D-glucose + methanol  (cytosol)
   Genes: ERR1022291.contigs.RAST.CDS.2408 or ERR1022291.contigs.RAST.CDS.276 or ERR1022291.contigs.RAST.CDS.990 or ERR1022291.contigs.RAST.CDS.279 or ERR1022291.contigs.RAST.CDS.633 or ERR1022291.contigs.RAST.CDS.1085 or ERR1022291.contigs.RAST.CDS.1464 or ERR1022291.contigs.RAST.CDS.993

3. beta-glucosidase (MBDGBG), EC 3.2.1.21
   H2O + beta-Methylglucoside <-> D-glucose + methanol  (cytosol)
   Genes: ERR1022291.contigs.RAST.CDS.276 or ERR1022291.contigs.RAST.CDS.2408 or ERR1022291.contigs.RAST.CDS.633 or ERR1022291.contigs.RAST.CDS.990 or ERR1022291.contigs.RAST.CDS.279 or ERR1022291.contigs.RAST.CDS.1464 or ERR1022291.contigs.RAST.CDS.1085 or ERR1022291.contigs.RAST.CDS.993

4. Maltodextrin glucosidase (dextrin) (DEXTRINASE), EC 3.2.1.20
   Dextrin + 5 H2O -> 6 D-glucose  (cytosol)
   Genes: ERR1022291.contigs.RAST.CDS.2578 or ERR1022291.contigs.RAST.CDS.3082

5. beta-fructofuranosidase (FFSD), EC 3.2.1.26
   H2O + Sucrose 6-phosphate -> D-Fructose + D-Glucose 6-phosphate  (cytosol)
   Genes: ERR1022291.contigs.RAST.CDS.1386 or ERR1022291.contigs.RAST.CDS.242 or ERR1022291.contigs.RAST.CDS.1675 or ERR1022291.contigs.RAST.CDS.1676 or ERR1022291.contigs.RAST.CDS.1674 or ERR1022291.contigs.RAST.CDS.389

6. glycogen synthase (ADPGlc) (GLCS1), EC 2.4.1.21
   ADP alpha-D-glucoside(2-) -> ADP + Glycogen + H+  (cytosol)
   Genes: ERR1022291.contigs.RAST.CDS.871

7. glycogen phosphorylase (GLCP)
   Glycogen + phosphate -> D-Glucose 1-phosphate  (cytosol)
   Genes: ERR1022291.contigs.RAST.CDS.798 or ERR1022291.contigs.RAST.CDS.245

8. Isomaltose 6-alpha-D-glucanohydrolase (ISOMALT), EC 3.2.1.10
   H2O + Isomaltose, Brachiose -> 2 D-glucose  (cytosol)
   Genes: ERR1022291.contigs.RAST.CDS.2578 or ERR1022291.contigs.RAST.CDS.3082

9. maltose-6-phosphate hydrolase (MALT6PH), EC 3.2.1.122
   H2O + Maltose 6-phosphate -> D-Glucose 6-phosphate + D-glucose  (cytosol)

10. Amylomaltase (maltotriose) (AMALT1), EC 2.4.1.25
   Maltose + maltotriose -> D-glucose + Maltotetraose  (cytosol)
   Genes: ERR1022291.contigs.RAST.CDS.2664 or ERR1022291.contigs.RAST.CDS.799

11. Amylomaltase (maltotetraose) (AMALT2), EC 2.4.1.25
   Maltose + Maltotetraose -> D-glucose + maltopentaose  (cytosol)
   Genes: ERR1022291.contigs.RAST.CDS.799 or ERR1022291.contigs.RAST.CDS.2664

12. Amylomaltase (maltopentaose) (AMALT3), EC 2.4.1.25
   Maltose + maltopentaose -> D-glucose + Maltohexaose  (cytosol)
   Genes: ERR1022291.contigs.RAST.CDS.2664 or ERR1022291.contigs.RAST.CDS.799

13. Amylomaltase (maltohexaose) (AMALT4), EC 2.4.1.25
   Maltose + Maltohexaose -> D-glucose + maltoheptaose  (cytosol)
   Genes: ERR1022291.contigs.RAST.CDS.799 or ERR1022291.contigs.RAST.CDS.2664

14. Maltodextrin glucosidase (maltoheptaose) (MLTG5), EC 3.2.1.1
   H2O + maltoheptaose -> D-glucose + Maltohexaose  (cytosol)
   Genes: ERR1022291.contigs.RAST.CDS.3082 or ERR1022291.contigs.RAST.CDS.2578

15. Maltodextrin glucosidase (maltohexaose) (MLTG4), EC 3.2.1.1
   H2O + Maltohexaose -> D-glucose + maltopentaose  (cytosol)
   Genes: ERR1022291.contigs.RAST.CDS.3082 or ERR1022291.contigs.RAST.CDS.2578

16. Maltodextrin glucosidase (maltopentaose) (MLTG3), EC 3.2.1.1
   H2O + maltopentaose -> D-glucose + Maltotetraose  (cytosol)
   Genes: ERR1022291.contigs.RAST.CDS.3082 or ERR1022291.contigs.RAST.CDS.2578

17. Maltodextrin glucosidase (maltotetraose) (MLTG2), EC 3.2.1.1
   H2O + Maltotetraose -> D-glucose + maltotriose  (cytosol)
   Genes: ERR1022291.contigs.RAST.CDS.3082 or ERR1022291.contigs.RAST.CDS.2578

18. Maltodextrin Glucosidase (Maltotriose) (MLTG1), EC 3.2.1.20
   H2O + maltotriose -> D-glucose + Maltose  (cytosol)
   Genes: ERR1022291.contigs.RAST.CDS.3082 or ERR1022291.contigs.RAST.CDS.2578

19. Alpha-Glucosidase (MALT), EC 3.2.1.20
   H2O + Maltose -> 2 D-glucose  (cytosol)
   Genes: (ERR1022291.contigs.RAST.CDS.2578 or ERR1022291.contigs.RAST.CDS.3082) or ERR1022291.contigs.RAST.CDS.2579

Genes: ERR1022291.contigs.RAST.CDS.2664, ERR1022291.contigs.RAST.CDS.799, ERR1022291.contigs.RAST.CDS.993, ERR1022291.contigs.RAST.CDS.1085, ERR1022291.contigs.RAST.CDS.1464, ERR1022291.contigs.RAST.CDS.990, ERR1022291.contigs.RAST.CDS.279, ERR1022291.contigs.RAST.CDS.633, ERR1022291.contigs.RAST.CDS.276, ERR1022291.contigs.RAST.CDS.2408, ERR1022291.contigs.RAST.CDS.2578, ERR1022291.contigs.RAST.CDS.3082, ERR1022291.contigs.RAST.CDS.1386, ERR1022291.contigs.RAST.CDS.242, ERR1022291.contigs.RAST.CDS.1675, ERR1022291.contigs.RAST.CDS.1676, ERR1022291.contigs.RAST.CDS.1674, ERR1022291.contigs.RAST.CDS.389, ERR1022291.contigs.RAST.CDS.798, ERR1022291.contigs.RAST.CDS.245, ERR1022291.contigs.RAST.CDS.871, ERR1022291.contigs.RAST.CDS.2579